AGORA 1.03 Micromonospora aurantiaca ATCC 27029: Fructose and mannose metabolism
Organism: Micromonospora aurantiaca ATCC 27029
9 reactions and 10 genes.

1. Mannose-1-Phosphate Guanylyltransferase (GDP) (MAN1PT2), EC 2.7.7.22
   GDP + H+ + D-Mannose 1-phosphate -> GDP-alpha-D-mannose(2-) + phosphate  (cytosol)
   Genes: g.2745.peg.6315 or g.2745.peg.6315

2. Mannose-6-Phosphate Isomerase (MAN6PI), EC 5.3.1.8
   D-Mannose 6-phosphate <-> D-Fructose 6-phosphate  (cytosol)
   Genes: g.2745.peg.99 or g.2745.peg.702

3. D-Fructose-6-phosphate D-erythrose-4-phosphate-lyase (F6PE4PL)
   D-Fructose 6-phosphate + phosphate -> Acetyl phosphate + D-Erythrose 4-phosphate + H2O  (cytosol)
   Genes: g.2745.peg.560

4. Rhamnulose-1-phosphate aldolase (RMPA), EC 4.1.2.19
   L-Rhamnulose 1-phosphate <-> Dihydroxyacetone phosphate + (S)-lactaldehyde  (cytosol)
   Genes: g.2745.peg.560

5. D-Fructose 1-Phosphate D-Glyceraldehyde-3-Phosphate-Lyase (FBA2), EC 4.1.2.13
   D-Fructose 1-phosphate <-> Dihydroxyacetone phosphate + D-Glyceraldehyde  (cytosol)
   Genes: g.2745.peg.1222

6. Triokinase (TRIOK), EC 2.7.1.28
   ATP + D-Glyceraldehyde -> ADP + Glyceraldehyde 3-phosphate + H+  (cytosol)
   Genes: g.2745.peg.3897

7. xylose isomerase (XYLI2), EC 5.3.1.5
   D-glucose <-> D-Fructose  (cytosol)
   Genes: g.2745.peg.4042 or (g.2745.peg.3732 or g.2745.peg.2645)

8. Hexokinase (D-Fructose:ATP) (HEX7), EC 2.7.1.1, 2.7.1.4
   ATP + D-Fructose -> ADP + D-Fructose 6-phosphate + H+  (cytosol)

9. Ketohexokinase (KHK), EC 2.7.1.3
   ATP + D-Fructose -> ADP + D-Fructose 1-phosphate + H+  (cytosol)
   Genes: g.2745.peg.4976

Genes: g.2745.peg.560, g.2745.peg.1222, g.2745.peg.4976, g.2745.peg.6315, g.2745.peg.99, g.2745.peg.702, g.2745.peg.3897, g.2745.peg.4042, g.2745.peg.3732, g.2745.peg.2645